One subsystem of Shewanella_baltica_S15_bc12__testmultiplegenomes_RAST_fbamodel_SEED_model (TheMEMOLab/SalmonMicrobialGenomeAtlas_SMGA), a genome-scale metabolic model of Shewanella baltica: 5 reactions and 5 genes.
The model file names no subsystems; reactions are grouped by the subsystem or pathway that their identifiers have in BiGG, VMH, KEGG or MetaCyc, so a group may be only a fragment of its pathway.

1. sn-Glycero-3-phosphocholine glycerophosphohydrolase, EC 3.1.4.2, 3.1.4.46
   H2O + Glycerophosphocholine → H+ + Glycerol-3-phosphate + Choline  (cytosol_0)
   Genes: Shewanella_baltica_S15_bc12__testmultiplegenomes.RAST.CDS.95 or Shewanella_baltica_S15_bc12__testmultiplegenomes.RAST.CDS.714 or Shewanella_baltica_S15_bc12__testmultiplegenomes.RAST.CDS.572

2. sn-Glycerol-3-phosphate:NADP+ 2-oxidoreductase, EC 1.1.1.94
   NADP + Glycerol-3-phosphate ⇌ NADPH + H+ + Glycerone-phosphate  (cytosol_0)
   Genes: Shewanella_baltica_S15_bc12__testmultiplegenomes.RAST.CDS.49

3. sn-Glycerol-3-phosphate:NAD+ 2-oxidoreductase, EC 1.1.1.8, 1.1.1.94
   NAD + Glycerol-3-phosphate ⇌ NADH + H+ + Glycerone-phosphate  (cytosol_0)
   Genes: Shewanella_baltica_S15_bc12__testmultiplegenomes.RAST.CDS.49

4. sn-Glycerol-3-phosphate:(acceptor) 2-oxidoreductase, EC 1.1.5.3, 1.1.99.5
   FAD + H+ + Glycerol-3-phosphate ⇌ Glycerone-phosphate + FADH2  (cytosol_0)
   Genes: Shewanella_baltica_S15_bc12__testmultiplegenomes.RAST.CDS.886

5. sn-Glycero-3-phosphoethanolamine glycerophosphohydrolase, EC 3.1.4.2, 3.1.4.46
   H2O + Glycerophosphoethanolamine → H+ + Glycerol-3-phosphate + Aminoethanol  (cytosol_0)
   Genes: Shewanella_baltica_S15_bc12__testmultiplegenomes.RAST.CDS.95 or Shewanella_baltica_S15_bc12__testmultiplegenomes.RAST.CDS.572 or Shewanella_baltica_S15_bc12__testmultiplegenomes.RAST.CDS.714

Genes: Shewanella_baltica_S15_bc12__testmultiplegenomes.RAST.CDS.49, Shewanella_baltica_S15_bc12__testmultiplegenomes.RAST.CDS.886, Shewanella_baltica_S15_bc12__testmultiplegenomes.RAST.CDS.95, Shewanella_baltica_S15_bc12__testmultiplegenomes.RAST.CDS.714, Shewanella_baltica_S15_bc12__testmultiplegenomes.RAST.CDS.572

Subsystem: Glycerophospholipid metabolism